One subsystem of GCA_900447045.1 (dienerlab/2026_strain_course), a genome-scale metabolic model of an organism or community that the file does not name: 8 reactions and 3 genes.

- H2O + H+ + Cytidine → NH3 + Uridine in the cytosol. Cytidine aminohydrolase (EC 3.5.4.5), no gene assigned.
- Phosphate + Uridine ⇌ Uracil + Ribose 1-phosphate in the cytosol. Uridine:phosphate alpha-D-ribosyltransferase (EC 2.4.2.2, 2.4.2.4), encoded by UAWH01000018_1_123.
- Phosphate + Deoxyuridine ⇌ Uracil + deoxyribose-1-phosphate in the cytosol. deoxyuridine:orthophosphate 2-deoxy-D-ribosyltransferase (EC 2.4.2.2, 2.4.2.4), encoded by UAWH01000005_1_197 or UAWH01000017_1_35 or UAWH01000018_1_123.
- Phosphate + Cytidine ⇌ Cytosine + Ribose 1-phosphate in the cytosol. Cytidine:orthophosphate alpha-D-ribosyltransferase (EC 2.4.2.2, 2.4.2.4), encoded by UAWH01000018_1_123.
- Ribose 1-phosphate + 5-FU ⇌ Phosphate + 5-Fluorouridine in the cytosol. 5-fluorouridine:phosphate alpha-D-ribosyltransferase (EC 2.4.2.3, 2.4.2.2), encoded by UAWH01000018_1_123.
- Phosphate + N-D-Ribosylpyrimidine → H+ + Ribose 1-phosphate + Pyrimidine in the cytosol. Pyrimidine-nucleoside:orthophosphate alpha-D-ribosyltransferase (EC 2.4.2.2, 2.4.2.4), encoded by UAWH01000018_1_123.
- H2O + H+ + Deoxycytidine → NH3 + Deoxyuridine in the cytosol. Deoxycytidine aminohydrolase (EC 3.5.4.5), no gene assigned.
- H2O + H+ + 5'-Deoxy-5-fluorocytidine → NH3 + Doxifluridine in the cytosol. 5'-deoxy-5-fluorocytidine aminohydrolase (EC 3.5.4.5), no gene assigned.

Genes: UAWH01000018_1_123, UAWH01000005_1_197, UAWH01000017_1_35

Subsystem: pyrimidine ribonucleosides degradation